One subsystem of Path2Models BMID000000142721, a genome-scale metabolic model of Burkholderia pseudomallei 1026b: 1 reaction and 5 genes.
The model assigns no subsystems; reactions are grouped by the KEGG pathway of their KEGG reaction, so a group may be only a fragment of its pathway. Arrows are two-way because the pipeline did not curate directions.

1. Acetyl-CoA:carbon-dioxide ligase (ADP-forming), EC 6.4.1.2
   H(+) + malonyl-CoA(5-) + ADP + phosphate <=> acetyl-CoA(4-) + ATP + bicarbonate  (intracellular)
   Genes: BP1026B_I0323 or BP1026B_I0324 or BP1026B_I1148 or BP1026B_II0219 or BP1026B_II1814

Subsystem: Aflatoxin biosynthesis